One subsystem of 1440772.3 (emmamglass/PATHGENN), a genome-scale metabolic model of Streptococcus pyogenes STAB901: 9 reactions and 12 genes.
The model file names no subsystems; reactions are grouped by the subsystem or pathway that their identifiers have in BiGG, VMH, KEGG or MetaCyc, so a group may be only a fragment of its pathway.
The model names genes by KEGG entries, such as spz:M5005_Spy0012. These are probably homologs, not this organism's own genes.

reaction | equation | compartment | EC | gene rule | PMID
6-Methylthiopurine 5'-Monophosphate Ribonucleotide:Diphosphate Phospho-D-Ribosyltransferase | 6-Methylmercaptopurine + PRPP <=> 6-Methylthioinosine-5'-monophosphate + PPi + H+ | cytosol | 2.4.2.8 | spz:M5005_Spy0012 | -
6-Thioinosine 5'-Monophosphate:Diphosphate Phospho-D-Ribosyltransferase | Mercaptopurine + PRPP <=> 6-Thioinosine 5'-monophosphate + PPi + H+ | cytosol | 2.4.2.8 | spz:M5005_Spy0012 | -
6-thioinosine 5'-monophosphate:NAD+ oxidoreductase | H2O + NAD + 6-Thioinosine 5'-monophosphate <=> 6-Thioxanthine 5'-monophosphate + NADH + H+ | cytosol | 1.1.1.205 | hwa:HQ_2382A or spy:SPy_2206 | -
6-Thioxanthine 5'-Monophosphate:L-Glutamine Amido-Ligase (Amp-Forming) | L-Glutamine + 6-Thioxanthine 5'-monophosphate + H2O + ATP <=> 6-Thioguanosine monophosphate + L-Glutamate + PPi + AMP + 3 H+ | cytosol | 6.3.5.2 | stz:SPYALAB49_000909 or spyh:L897_04545 | -
6-Thioguanosine Monophosphate:Diphosphate Phospho-D-Ribosyltransferase | Thioguanine + PRPP <=> PPi + H+ + 6-Thioguanosine monophosphate | cytosol | 2.4.2.8 | spz:M5005_Spy0012 | -
5-fluorouridine:phosphate alpha-D-ribosyltransferase | 5-FU + Ribose 1-phosphate => 5-Fluorouridine + Phosphate | cytosol | 2.4.2.3 | psyt:DSAG12_03462 or spy:SPy_1869 | -
ATP:5-fluorouridine 5'-phosphotransferase | ATP + 5-Fluorouridine <=> 5-Fluorouridine monophosphate + ADP + H+ | cytosol | 2.7.1.48 | sds:SDEG_1288 or spy:SPy_1368 | -
5'-deoxy-5-fluorocytidine aminohydrolase | 5'-Deoxy-5-fluorocytidine + H2O + H+ <=> Doxifluridine + NH3 | cytosol | 3.5.4.5 | sagp:V193_04415 or spz:M5005_Spy0943 | -
ATP:5-fluorodeoxyuridine 5'-phosphotransferase | Floxuridine + ATP <=> 5-Fluorodeoxyuridine monophosphate + ADP + H+ | cytosol | 2.7.1.21 | spm:spyM18_1100 | -

Genes: stz:SPYALAB49_000909, spyh:L897_04545, spz:M5005_Spy0012, psyt:DSAG12_03462, spy:SPy_1869, sagp:V193_04415, spz:M5005_Spy0943, hwa:HQ_2382A, spy:SPy_2206, sds:SDEG_1288, spy:SPy_1368, spm:spyM18_1100

Subsystem: Drug metabolism - other enzymes